Reactions with no subsystem in an organism or community that the file does not name (part 10 of 162)
Subsystem of consensus_com (YunliEricHsieh/IMIC), a genome-scale metabolic model of an organism or community that the file does not name. It holds 46886 reactions and 11786 genes.

1755. Adenylsuccinate lyase
   AMP + Fumarate → N6-(1,2-Dicarboxyethyl)-AMP  (c 13)
   Genes: HLV40_RS14450

1756. Argininosuccinate lyase
   Fumarate + L-Arginine → N(omega)-(L-Arginino)succinate  (c 13)
   Genes: HLV40_RS06875

1757. L-Aspartate:tRNA(Asp) ligase (AMP-forming)
   L-Aspartate + ATP + tRNA(Asp)-c0 → H+ + Diphosphate + AMP + L-Aspartyl-tRNA(Asp)-c0  (c 13)
   Genes: HLV40_RS11105

1758. L-Aspartate:tRNA(Asp) ligase (AMP-forming)
   H+ + Diphosphate + AMP + L-Aspartyl-tRNA(Asp)-c0 → L-Aspartate + ATP + tRNA(Asp)-c0  (c 13)
   Genes: HLV40_RS16935

1759. rxn46365_c
   L-Aspartate + ATP + [L-4-(L-arginin-2-N-yl)aspartate]3 → H+ + cyanophycin primer-L-aspartate + ADP + Phosphate  (c 13)
   Genes: HLV40_RS03740

1760. rxn46365_c
   H+ + cyanophycin primer-L-aspartate + ADP + Phosphate → L-Aspartate + ATP + [L-4-(L-arginin-2-N-yl)aspartate]3  (c 13)
   Genes: HLV40_RS03740

1761. Aminopeptidase
   L-Aspartate + Glycine → Gly asp L C6H9N2O5 + H2O  (c 13)
   Genes: HLV40_RS07695

1762. Aminopeptidase
   Gly asp L C6H9N2O5 + H2O → L-Aspartate + Glycine  (c 13)
   Genes: HLV40_RS07695

1763. MNXR192440_c13_r
   L-Aspartate + Ammonia → L-Asparagine + H2O  (c 13)

1764. L-Asparagine:tRNA(Asn) ligase (AMP-forming)
   L-Asparagine + ATP + tRNA(Asn)-c0 → H+ + Diphosphate + AMP + Asn-tRNA(Asn)-c0  (c 13)
   Genes: HLV40_RS01260

1765. L-Asparagine:tRNA(Asn) ligase (AMP-forming)
   H+ + Diphosphate + AMP + Asn-tRNA(Asn)-c0 → L-Asparagine + ATP + tRNA(Asn)-c0  (c 13)
   Genes: HLV40_RS01260

1766. Aminopeptidase
   Glycine + L-Glutamine → Gly-Gln + H2O  (c 13)
   Genes: HLV40_RS07695

1767. Aminopeptidase
   Gly-Gln + H2O → Glycine + L-Glutamine  (c 13)
   Genes: HLV40_RS07695

1768. Aminopeptidase
   Glycine + L-Methionine → Gly-Met + H2O  (c 13)
   Genes: HLV40_RS02050

1769. Aminopeptidase
   Gly-Met + H2O → Glycine + L-Methionine  (c 13)
   Genes: HLV40_RS09905 or HLV40_RS12845

1770. Gly-Cys aminopeptidase
   H+ + Glycine + L-Cysteine → Gly-Cys + H2O  (c 13)
   Genes: HLV40_RS01550

1771. Gly-Cys aminopeptidase
   Gly-Cys + H2O → H+ + Glycine + L-Cysteine  (c 13)
   Genes: HLV40_RS09870

1772. Gly-Leu aminopeptidase
   H+ + L-Leucine + Glycine → Gly-Leu + H2O  (c 13)
   Genes: HLV40_RS07695

1773. Gly-Leu aminopeptidase
   Gly-Leu + H2O → H+ + L-Leucine + Glycine  (c 13)
   Genes: HLV40_RS09870

1774. Hydrolysis of Leucylleucine in the small intestine for cellular uptake
   2 L-Leucine → Leucylleucine + H2O  (c 13)
   Genes: HLV40_RS09900

1775. Hydrolysis of Leucylleucine in the small intestine for cellular uptake
   Leucylleucine + H2O → 2 L-Leucine  (c 13)
   Genes: HLV40_RS06690 and HLV40_RS06695 and HLV40_RS06700 and HLV40_RS06705

1776. Gly-Phe aminopeptidase
   H+ + Glycine + L-Phenylalanine → Gly-Phe + H2O  (c 13)
   Genes: HLV40_RS07695

1777. Gly-Phe aminopeptidase
   Gly-Phe + H2O → H+ + Glycine + L-Phenylalanine  (c 13)
   Genes: HLV40_RS09905 or HLV40_RS12845

1778. Gly-Try aminopeptidase
   H+ + Glycine + L-Tyrosine → Gly-Tyr + H2O  (c 13)
   Genes: HLV40_RS12960

1779. Gly-Try aminopeptidase
   Gly-Tyr + H2O → H+ + Glycine + L-Tyrosine  (c 13)
   Genes: HLV40_RS09870

1780. R04951
   H+ + Glycine + R-S-Alanine-c0 → H2O + R-S-Cysteinylglycine-c0  (c 13)
   Genes: HLV40_RS05150

1781. R04951
   H2O + R-S-Cysteinylglycine-c0 → H+ + Glycine + R-S-Alanine-c0  (c 13)
   Genes: HLV40_RS00235 or HLV40_RS00915 or HLV40_RS01860 or HLV40_RS02615 or HLV40_RS02810 or HLV40_RS03525 or HLV40_RS03530 or HLV40_RS03855 or HLV40_RS04520 or HLV40_RS04575 or HLV40_RS04580 or HLV40_RS04620 or HLV40_RS05375 or HLV40_RS05865 or HLV40_RS06045 or HLV40_RS06050 or HLV40_RS07720 or HLV40_RS08500 or HLV40_RS08605 or HLV40_RS09930 or HLV40_RS09675 or HLV40_RS10245 or HLV40_RS10250 or HLV40_RS10285 or HLV40_RS10290 or HLV40_RS11035 or HLV40_RS11425 or HLV40_RS11535 or HLV40_RS12340 or HLV40_RS12360 or HLV40_RS13020 or HLV40_RS13495 or HLV40_RS13885 or HLV40_RS14300 or HLV40_RS14305 or HLV40_RS14380 or HLV40_RS14390 or HLV40_RS15030 or HLV40_RS15610 or HLV40_RS16570 and HLV40_RS02360 and HLV40_RS03945 or HLV40_RS10400 or HLV40_RS10665 or HLV40_RS14415 and HLV40_RS10345 and HLV40_RS11135 and HLV40_RS16055

1782. Gly-Phe aminopeptidase_c
   Glycine + L-Phenylalanine → Gly-Phe + H2O  (c 13)
   Genes: HLV40_RS08905 and HLV40_RS10825

1783. Gly-Phe aminopeptidase_c
   Gly-Phe + H2O → Glycine + L-Phenylalanine  (c 13)
   Genes: HLV40_RS05675

1784. Gly-Try aminopeptidase_c
   Glycine + L-Tyrosine → Gly-Tyr + H2O  (c 13)
   Genes: HLV40_RS11335

1785. Gly-Try aminopeptidase_c
   Gly-Tyr + H2O → Glycine + L-Tyrosine  (c 13)
   Genes: HLV40_RS11335

1786. Gly-Cys aminopeptidase_c
   Glycine + L-Cysteine → Gly-Cys + H2O  (c 13)
   Genes: HLV40_RS14730

1787. Gly-Cys aminopeptidase_c
   Gly-Cys + H2O → Glycine + L-Cysteine  (c 13)
   Genes: HLV40_RS08905 and HLV40_RS10825

1788. Gly-Leu aminopeptidase_c
   L-Leucine-c0 + Glycine → Gly-Leu + H2O  (c 13)
   Genes: HLV40_RS08905 and HLV40_RS10825

1789. Gly-Leu aminopeptidase_c
   Gly-Leu + H2O → L-Leucine-c0 + Glycine  (c 13)
   Genes: HLV40_RS08905 and HLV40_RS10825

1790. L-Leucine:tRNA(Leu) ligase (AMP-forming)
   L-Leucine-c0 + ATP + tRNA(Leu)-c0 → H+ + Diphosphate + AMP + L-Leucyl-tRNA-c0  (c 13)
   Genes: HLV40_RS00915

1791. L-Leucine:tRNA(Leu) ligase (AMP-forming)
   H+ + Diphosphate + AMP + L-Leucyl-tRNA-c0 → L-Leucine-c0 + ATP + tRNA(Leu)-c0  (c 13)
   Genes: HLV40_RS00915

1792. O-Acetyl-L-homoserine succinate-lyase (adding cysteine)
   L-Cysteine + O-Acetyl-L-homoserine-c0 → H+ + Acetate + Cystathionine-c0  (c 13)
   Genes: HLV40_RS03070 or HLV40_RS10290 or HLV40_RS10700 or HLV40_RS10910 or HLV40_RS11025

1793. L-cystathionine cysteine-lyase (deaminating; 2-oxobutanoate-forming)
   Cystathionine-c0 + H2O → 2-Oxobutanoate + Ammonia + L-Cysteine  (c 13)
   Genes: HLV40_RS13170

1794. L-cysteine hydrogen-sulfide-lyase (adding HCN)
   Hydrogen cyanide + L-Cysteine → H+ + L-3-Cyanoalanine-c0 + Hydrogen sulfide  (c 13)
   Genes: HLV40_RS12330

1795. L-homocysteine hydrogen-sulfide-lyase
   H+ + Hydrogen sulfide + 2-Aminobut-2-enoate-c0 → L-Homocysteine  (c 13)
   Genes: HLV40_RS00010

1796. L-homocysteine hydrogen-sulfide-lyase
   L-Homocysteine → H+ + Hydrogen sulfide + 2-Aminobut-2-enoate-c0  (c 13)
   Genes: HLV40_RS00010

1797. 2-Aminobut-2-enoate aminohydrolase (spontaneous)
   2-Aminobut-2-enoate-c0 + H2O → 2-Oxobutanoate + Ammonia  (c 13)
   Genes: HLV40_RS15050

1798. L-methionine methanethiol-lyase
   2-Aminobut-2-enoate-c0 + MTTL-c0 → L-Methionine  (c 13)
   Genes: HLV40_RS15050

1799. L-methionine methanethiol-lyase (deaminating;2-oxobutanoate-forming)
   L-Methionine + H2O → 2-Oxobutanoate + MTTL-c0 + Ammonia  (c 13)
   Genes: HLV40_RS03775

1800. L-Methionine:tRNAMet ligase (AMP-forming)
   ATP + L-Methionine + tRNA(Met)-c0 → H+ + Diphosphate + AMP + L-Methionyl-tRNA-c0  (c 13)
   Genes: HLV40_RS15820 and HLV40_RS15825

1801. L-Methionine:tRNAMet ligase (AMP-forming)
   H+ + Diphosphate + AMP + L-Methionyl-tRNA-c0 → ATP + L-Methionine + tRNA(Met)-c0  (c 13)
   Genes: HLV40_RS15820 and HLV40_RS15825

1802. L-methionine methanethiol-lyase
   L-Methionine → 2-Aminobut-2-enoate-c0 + MTTL-c0  (c 13)
   Genes: HLV40_RS10485

1803. L-methionine:thioredoxin-disulfide S-oxidoreductase [L-methionine (R)-S-oxide-forming]_c
   trdox-c0 + L-Methionine + H2O → L-methionine-R-sulfoxide + Reduced thioredoxin  (c 13)
   Genes: HLV40_RS03420

1804. L-methionine:thioredoxin-disulfide S-oxidoreductase [L-methionine (R)-S-oxide-forming]_c
   L-methionine-R-sulfoxide + Reduced thioredoxin → trdox-c0 + L-Methionine + H2O  (c 13)
   Genes: HLV40_RS11835

1805. peptide-methionine:thioredoxin-disulfide S-oxidoreductase_c
   trdox-c0 + H2O + Peptide-L-methionine → Reduced thioredoxin + Peptide-L-methionine (R)-S-oxide  (c 13)
   Genes: HLV40_RS12805

1806. peptide-methionine:thioredoxin-disulfide S-oxidoreductase_c
   Reduced thioredoxin + Peptide-L-methionine (R)-S-oxide → trdox-c0 + H2O + Peptide-L-methionine  (c 13)
   Genes: HLV40_RS05705 or HLV40_RS11835

1807. Ribonucleoside-diphosphate reductase (GDP)
   GDP + Reduced thioredoxin → DGDP + Oxidized thioredoxin + H2O  (c 13)
   Genes: HLV40_RS04445 or (HLV40_RS00870 and HLV40_RS04445) or (HLV40_RS04445 and HLV40_RS04450) or (HLV40_RS04445 and HLV40_RS15730) or (HLV40_RS00870 and HLV40_RS04445 and HLV40_RS04450) or (HLV40_RS04445 and HLV40_RS04450 and HLV40_RS15730)

1808. Nucleoside-diphosphate kinase (ATP:dGDP)
   ATP + DGDP → DGTP + ADP  (c 13)
   Genes: HLV40_RS02010 or HLV40_RS12330

1809. Nucleoside triphosphate pyrophosphorylase (dgtp)
   DGTP + H2O → H+ + Diphosphate + DGMP  (c 13)
   Genes: HLV40_RS07875

1810. Deoxyguanylate kinase (dGMP:ATP)
   ATP + DGMP → ADP + DGDP  (c 13)
   Genes: HLV40_RS02455 or HLV40_RS04210 or HLV40_RS06240 or HLV40_RS06245 or HLV40_RS08135 or HLV40_RS10470 or HLV40_RS11830 or HLV40_RS11855 or HLV40_RS12285 or HLV40_RS13500 or HLV40_RS15055 or HLV40_RS15550

1811. DGTP:pyruvate 2-O-phosphotransferase, cytosol; dGTP:pyruvate 2-O-phosphotransferase
   H+ + DGDP + Phosphoenolpyruvate → Pyruvate + DGTP  (c 13)
   Genes: HLV40_RS05075 or HLV40_RS12430

1812. Nucleoside triphosphate tripolyhydrolase
   DGTP + H2O → Inorganic triphosphate + Deoxyguanosine  (c 13)
   Genes: HLV40_RS04700

1813. Inorganic triphosphatase
   Inorganic triphosphate + H2O → H+ + Diphosphate + Phosphate  (c 13)
   Genes: HLV40_RS13120

1814. Polyphosphate kinase  PolyP synthesis
   47 ATP + Inorganic triphosphate → Polyphosphate 50 + 47 ADP  (c 13)
   Genes: HLV40_RS01825 or HLV40_RS09570

1815. Polyphosphate utilization  GDP dependent
   Polyphosphate 50 + 47 GDP → 47 GTP + Inorganic triphosphate  (c 13)
   Genes: HLV40_RS05780

1816. adenylate kinase (Inorganic triphosphate)_c
   Inorganic triphosphate + AMP → Diphosphate + ADP  (c 13)

1817. rxn42230_c
   3 H+ + 2 Adenosyl cobinamide + 2 Inorganic triphosphate + Oxidized-Flavoproteins → 2 ATP + Reduced-Flavoproteins + 2 Cbi(II)  (c 13)
   Genes: HLV40_RS01115

1818. rxn42230_c
   2 ATP + Reduced-Flavoproteins + 2 Cbi(II) → 3 H+ + 2 Adenosyl cobinamide + 2 Inorganic triphosphate + Oxidized-Flavoproteins  (c 13)
   Genes: HLV40_RS01115

1819. MNXR85327
   Adenosyl cobinamide + H2O → 1-Aminopropan-2-ol + Adenosyl-cobyric acid  (c 13)
   Genes: HLV40_RS12685 or HLV40_RS13030

1820. MNXR85327
   1-Aminopropan-2-ol + Adenosyl-cobyric acid → Adenosyl cobinamide + H2O  (c 13)
   Genes: HLV40_RS14450

1821. GDOCBIK
   GTP + Adenosyl cobinamide → H+ + GDP + Adenosyl cobinamide phosphate  (c 13)
   Genes: HLV40_RS04170 or HLV40_RS08215

1822. GDOCBIK
   H+ + GDP + Adenosyl cobinamide phosphate → GTP + Adenosyl cobinamide  (c 13)
   Genes: HLV40_RS11035

1823. Aminopropanol dehydrogenase reversible
   1-Aminopropan-2-ol + Nicotinamide adenine dinucleotide → H+ + Nicotinamide adenine dinucleotide - reduced + Aminoacetone  (c 13)
   Genes: HLV40_RS11530

1824. Aminoacetone:oxygen oxidoreductase(deaminating)(flavin-containing)
   Aminoacetone + O2 + H2O → Methylglyoxal + Ammonia + Hydrogen peroxide  (c 13)
   Genes: none (spontaneous)

1825. Aminopropanol dehydrogenase reversible
   H+ + Nicotinamide adenine dinucleotide - reduced + Aminoacetone → 1-Aminopropan-2-ol + Nicotinamide adenine dinucleotide  (c 13)
   Genes: HLV40_RS10965 or HLV40_RS13630

1826. Adenosylcobinamide-phosphate synthase
   D-1-Aminopropan-2-ol O-phosphate + ATP + Adenosyl-cobyric acid → H+ + Adenosyl cobinamide phosphate + ADP + Phosphate  (c 13)
   Genes: HLV40_RS00050 or HLV40_RS13840 or HLV40_RS14560 or (HLV40_RS00050 and HLV40_RS14560)

1827. Polyphosphate kinase  PolyP synthesis
   Polyphosphate 50 + 47 ADP → 47 ATP + Inorganic triphosphate  (c 13)
   Genes: HLV40_RS01825 or HLV40_RS09570

1828. nucleoside triphosphate phosphohydrolase
   DGTP + H2O → H+ + DGDP + Phosphate  (c 13)
   Genes: HLV40_RS01225

1829. Deoxyguanylate kinase (dGMP:ATP)
   ADP + DGDP → ATP + DGMP  (c 13)

1830. 5'-nucleotidase (dGMP)
   DGMP + H2O → Deoxyguanosine + Phosphate  (c 13)
   Genes: HLV40_RS13170 or HLV40_RS13035 or HLV40_RS16165

1831. NAD kinase (dGTP)
   DGTP + Nicotinamide adenine dinucleotide → H+ + DGDP + Nicotinamide adenine dinucleotide phosphate  (c 13)
   Genes: HLV40_RS15095

1832. Nucleoside-diphosphate kinase (ATP:dGDP)
   DGTP + ADP → ATP + DGDP  (c 13)
   Genes: HLV40_RS02010 or HLV40_RS12330

1833. Ribonucleoside-diphosphate reductase (UDP)
   UDP + Reduced thioredoxin → DUDP + Oxidized thioredoxin + H2O  (c 13)
   Genes: HLV40_RS04445 or (HLV40_RS00870 and HLV40_RS04445) or (HLV40_RS04445 and HLV40_RS04450) or (HLV40_RS04445 and HLV40_RS15730) or (HLV40_RS00870 and HLV40_RS04445 and HLV40_RS04450) or (HLV40_RS04445 and HLV40_RS04450 and HLV40_RS15730)

1834. Ribonucleoside triphosphate reductase  ATP
   ATP + Reduced thioredoxin → DATP + Oxidized thioredoxin + H2O  (c 13)
   Genes: HLV40_RS04455 or HLV40_RS10450

1835. NAD kinase (dATP)
   DATP + Nicotinamide adenine dinucleotide → H+ + Nicotinamide adenine dinucleotide phosphate + DADP  (c 13)
   Genes: HLV40_RS15095

1836. Guanylate kinase_c
   GDP + DADP → H+ + GMP + DATP  (c 13)
   Genes: HLV40_RS05645 or HLV40_RS10655 or HLV40_RS12845 or HLV40_RS09905 or HLV40_RS10655

1837. nucleoside triphosphate phosphohydrolase
   DATP + H2O → H+ + DADP + Phosphate  (c 13)

1838. Nucleoside-diphosphate kinase (ATP:dADP)
   DATP + ADP → ATP + DADP  (c 13)
   Genes: HLV40_RS12330

1839. Ribonucleoside triphosphate reductase  GTP
   GTP + Reduced thioredoxin → DGTP + Oxidized thioredoxin + H2O  (c 13)
   Genes: HLV40_RS04455 or HLV40_RS10450

1840. Ribonucleoside triphosphate reductase  CTP
   CTP + Reduced thioredoxin → DCTP + Oxidized thioredoxin + H2O  (c 13)
   Genes: HLV40_RS04455 or HLV40_RS10450

1841. Nucleoside triphosphate pyrophosphorylase (dctp)
   DCTP + H2O → H+ + Diphosphate + DCMP  (c 13)
   Genes: HLV40_RS00615 or HLV40_RS04175

1842. 5'-nucleotidase (dCMP)
   DCMP + H2O → Deoxycytidine + Phosphate  (c 13)
   Genes: HLV40_RS13170 or HLV40_RS16165

1843. Deoxycytidine deaminase
   H+ + Deoxycytidine + H2O → Deoxyuridine + Ammonia  (c 13)
   Genes: HLV40_RS03470

1844. dCTP aminohydrolase (dUMP-forming)
   DCTP + 2 H2O → H+ + Diphosphate + DUMP + Ammonia  (c 13)
   Genes: HLV40_RS01940

1845. NAD kinase (dCTP)
   DCTP + Nicotinamide adenine dinucleotide → H+ + DCDP + Nicotinamide adenine dinucleotide phosphate  (c 13)
   Genes: HLV40_RS15095

1846. nucleoside triphosphate phosphohydrolase
   DCTP + H2O → H+ + DCDP + Phosphate  (c 13)
   Genes: HLV40_RS11135

1847. Nucleoside-diphosphate kinase (ATP:dCDP)
   DCTP + ADP → ATP + DCDP  (c 13)
   Genes: HLV40_RS02010 or HLV40_RS12330

1848. Ribonucleoside triphosphate reductase  UTP
   UTP + Reduced thioredoxin → DUTP + Oxidized thioredoxin + H2O  (c 13)
   Genes: HLV40_RS14790

1849. Nucleoside-diphosphate kinase (ATP:dUDP)
   ADP + DUTP → ATP + DUDP  (c 13)
   Genes: HLV40_RS02010 or HLV40_RS12330

1850. Hydrogen peroxide reductase (thioredoxin)
   Hydrogen peroxide + Reduced thioredoxin → Oxidized thioredoxin + 2 H2O  (c 13)
   Genes: HLV40_RS03470

1851. 2'-Deoxyadenosine 5'-diphosphate:oxidized-thioredoxin 2'-oxidoreductase
   ADP + Reduced thioredoxin → trdox-c0 + DADP + H2O  (c 13)
   Genes: HLV40_RS04445 or HLV40_RS06135 and HLV40_RS04450 or HLV40_RS06140

1852. 2'-Deoxyguanosine 5'-diphosphate:oxidized-thioredoxin 2'-oxidoreductase
   GDP + Reduced thioredoxin → DGDP + trdox-c0 + H2O  (c 13)
   Genes: HLV40_RS03290

1853. O3-acetyl-L-serine:thiosulfate 2-amino-2-carboxyethyltransferase (reducing, L-cysteine-forming)
   Thiosulfate + O-Acetyl-L-serine + Reduced thioredoxin → H+ + Acetate + Sulfite + trdox-c0 + L-Cysteine  (c 13)
   Genes: HLV40_RS00985 or HLV40_RS01555

1854. L-Cysteine:tRNA(Cys) ligase (AMP-forming)
   ATP + L-Cysteine + tRNA(Cys)-c0 → H+ + Diphosphate + AMP + L-Cysteinyl-tRNA(Cys)-c0  (c 13)
   Genes: HLV40_RS01255

1855. L-Cysteine:tRNA(Cys) ligase (AMP-forming)
   H+ + Diphosphate + AMP + L-Cysteinyl-tRNA(Cys)-c0 → ATP + L-Cysteine + tRNA(Cys)-c0  (c 13)
   Genes: HLV40_RS01255

1856. O-Succinyl-L-homoserine succinate-lyase (adding cysteine)
   L-Cysteine + O-Succinyl-L-homoserine → H+ + Succinate + L-Cystathionine  (c 13)
   Genes: HLV40_RS08500 or HLV40_RS15610

1857. R02508
   L-Cysteine + O-Succinyl-L-homoserine → H+ + Succinate + Cystathionine-c0  (c 13)

1858. Cystathionine L-homocysteine-lyase (deaminating)
   Cystathionine-c0 + H2O → L-Homocysteine + Pyruvate + Ammonia  (c 13)
   Genes: HLV40_RS11425

1859. 2'-Deoxyuridine 5'-diphosphate:oxidized-thioredoxin 2'-oxidoreductase
   UDP + Reduced thioredoxin → DUDP + trdox-c0 + H2O  (c 13)
   Genes: HLV40_RS04445 or HLV40_RS06135 and HLV40_RS04450 or HLV40_RS06140

1860. 2'-Deoxyuridine 5'-triphosphate:oxydized-thioredoxin 2'-oxidoreductase_c
   CTP + Reduced thioredoxin → DCTP + trdox-c0 + H2O  (c 13)
   Genes: HLV40_RS12920

1861. 2'-Deoxyguanosine 5'-triphosphate:oxydized-thioredoxin 2'-oxidoreductase_c
   GTP + Reduced thioredoxin → DGTP + trdox-c0 + H2O  (c 13)
   Genes: HLV40_RS11425

1862. O-acetyl-L-homoserine acetate-lyase (L-homocysteine forming)_c
   Thiosulfate + O-Acetyl-L-homoserine-c0 + Reduced thioredoxin → H+ + L-Homocysteine + Acetate + Sulfite + trdox-c0  (c 13)
   Genes: HLV40_RS03980

1863. AMP,sulfite:thioredoxin-disulfide oxidoreductase(adenosine-5'-phosphosulfate-forming)_c
   Adenosine 5'-phosphosulfate + Reduced thioredoxin → H+ + Sulfite + AMP + trdox-c0  (c 13)
   Genes: HLV40_RS08415

1864. 2'-Deoxyuridine 5'-triphosphate:oxydized-thioredoxin 2'-oxidoreductase_c
   UTP + Reduced thioredoxin → DUTP + trdox-c0 + H2O  (c 13)
   Genes: HLV40_RS08905 and HLV40_RS10825

1865. adenosine 3',5'-bisphosphate,sulfite:oxidized-thioredoxin oxidoreductase (3'-phosphoadenosine-5'-phosphosulfate -forming)_c
   3'-Phosphoadenylyl sulfate + Reduced thioredoxin → H+ + Adenosine 3',5'-bisphosphate + Sulfite + trdox-c0  (c 13)
   Genes: HLV40_RS05675

1866. hydrogen peroxide reductase (thioredoxin)_c
   Hydrogen peroxide + Reduced thioredoxin → trdox-c0 + 2 H2O  (c 13)
   Genes: HLV40_RS10530

1867. 2'-Deoxyadenosine 5'-triphosphate:oxydized-thioredoxin 2'-oxidoreductase_c
   ATP + Reduced thioredoxin → DATP + trdox-c0 + H2O  (c 13)
   Genes: HLV40_RS05675

1868. L-tyrosine carboxy-lyase (tyramine-forming)
   H+ + L-Tyrosine → CO2 + Tyramine-c0  (c 13)
   Genes: HLV40_RS10705 or HLV40_RS15635

1869. Tyramine:oxygen oxidoreductase(deaminating)(flavin-containing)
   Tyramine-c0 + O2 + H2O → 4-Hydroxyphenylacetaldehyde-c0 + Ammonia + Hydrogen peroxide  (c 13)
   Genes: HLV40_RS08995

1870. 4-Hydroxyphenylacetaldehyde:NAD+ oxidoreductase
   4-Hydroxyphenylacetaldehyde-c0 + Nicotinamide adenine dinucleotide + H2O → 2 H+ + Nicotinamide adenine dinucleotide - reduced + 4-Hydroxyphenylacetate-c0  (c 13)
   Genes: HLV40_RS00235 or HLV40_RS03530 or HLV40_RS04580 or HLV40_RS05375 or HLV40_RS09930 or HLV40_RS10285 or HLV40_RS11035 or HLV40_RS11535 or HLV40_RS12360 or HLV40_RS14380

1871. 4-Hydroxyphenylacetaldehyde:NAD+ oxidoreductase
   2 H+ + Nicotinamide adenine dinucleotide - reduced + 4-Hydroxyphenylacetate-c0 → 4-Hydroxyphenylacetaldehyde-c0 + Nicotinamide adenine dinucleotide + H2O  (c 13)
   Genes: HLV40_RS00235 or HLV40_RS03530 or HLV40_RS04580 or HLV40_RS05375 or HLV40_RS09930 or HLV40_RS10285 or HLV40_RS11035 or HLV40_RS11535 or HLV40_RS12360 or HLV40_RS14380

1872. 4-Hydroxyphenylacetaldehyde:NADP+ oxidoreductase
   4-Hydroxyphenylacetaldehyde-c0 + Nicotinamide adenine dinucleotide phosphate + H2O → 2 H+ + 4-Hydroxyphenylacetate-c0 + Nicotinamide adenine dinucleotide phosphate - reduced  (c 13)
   Genes: HLV40_RS05510 or HLV40_RS05635 or HLV40_RS06410 or HLV40_RS09320 or HLV40_RS10240 or HLV40_RS10580 or HLV40_RS10865 or HLV40_RS14910 or HLV40_RS15030 or HLV40_RS15105

1873. 4-Hydroxyphenylacetaldehyde:NADP+ oxidoreductase
   2 H+ + 4-Hydroxyphenylacetate-c0 + Nicotinamide adenine dinucleotide phosphate - reduced → 4-Hydroxyphenylacetaldehyde-c0 + Nicotinamide adenine dinucleotide phosphate + H2O  (c 13)
   Genes: HLV40_RS05510 or HLV40_RS05635 or HLV40_RS06410 or HLV40_RS09320 or HLV40_RS10240 or HLV40_RS10580 or HLV40_RS10865 or HLV40_RS14910 or HLV40_RS15030 or HLV40_RS15105

1874. 4-Hydroxyphenylethanol:NAD+ oxidoreductase
   H+ + Nicotinamide adenine dinucleotide - reduced + 4-Hydroxyphenylacetaldehyde-c0 → Tyrosol-c0 + Nicotinamide adenine dinucleotide  (c 13)
   Genes: HLV40_RS00235 or HLV40_RS03530 or HLV40_RS04580 or HLV40_RS05375 or HLV40_RS09930 or HLV40_RS10285 or HLV40_RS11035 or HLV40_RS11535 or HLV40_RS12360 or HLV40_RS14380

1875. 4-Hydroxyphenylethanol:NAD+ oxidoreductase
   Tyrosol-c0 + Nicotinamide adenine dinucleotide → H+ + Nicotinamide adenine dinucleotide - reduced + 4-Hydroxyphenylacetaldehyde-c0  (c 13)
   Genes: HLV40_RS01030

1876. L-Tyrosine:tRNA(Tyr) ligase (AMP-forming)
   ATP + L-Tyrosine + tRNA(Tyr)-c0 → H+ + Diphosphate + AMP + L-Tyrosyl-tRNA(Tyr)-c0  (c 13)
   Genes: HLV40_RS09320 or HLV40_RS11425

1877. L-Tyrosine:tRNA(Tyr) ligase (AMP-forming)
   H+ + Diphosphate + AMP + L-Tyrosyl-tRNA(Tyr)-c0 → ATP + L-Tyrosine + tRNA(Tyr)-c0  (c 13)
   Genes: HLV40_RS05955 and HLV40_RS15820 and HLV40_RS15825

1878. 2-iminoacetate synthase
   S-Adenosyl-L-methionine + Nicotinamide adenine dinucleotide phosphate - reduced + L-Tyrosine → H+ + 5'-Deoxyadenosine + Iminoglycine-c0 + Nicotinamide adenine dinucleotide phosphate + L-Methionine + p-Cresol-c0  (c 13)
   Genes: HLV40_RS07980 and HLV40_RS07990

1879. Phenylalanine racemase
   L-Phenylalanine → 2 H+ + D-phenylalanine  (c 13)
   Genes: HLV40_RS15040

1880. D Amino acid dehydrogenase  phe D
   2 H+ + D-phenylalanine + Flavin adenine dinucleotide oxidized + H2O → Flavin adenine dinucleotide reduced + Ammonia + Phenylpyruvate  (c 13)
   Genes: HLV40_RS02960 or HLV40_RS08915 or HLV40_RS15030 or HLV40_RS16010

1881. Phenylalanine racemase
   2 H+ + D-phenylalanine → L-Phenylalanine  (c 13)
   Genes: HLV40_RS02960 or HLV40_RS08915 or HLV40_RS15030 or HLV40_RS16010

1882. L Phenylalanine tetrahydrobiopterinoxygen oxidoreductase  Tetrahydromonapterin
   O2 + L-Phenylalanine + Tetrahydromonapterin → L-Tyrosine + H2O + Dihydromonapterin  (c 13)
   Genes: HLV40_RS05305 or HLV40_RS07930 or HLV40_RS13535

1883. Dihydromonapterin reductase
   H+ + Nicotinamide adenine dinucleotide phosphate - reduced + Dihydromonapterin → Nicotinamide adenine dinucleotide phosphate + Tetrahydromonapterin  (c 13)

1884. L-phenylalanine carboxy-lyase (phenylethylamine-forming)
   H+ + L-Phenylalanine → CO2 + Phenethylamine  (c 13)
   Genes: HLV40_RS10705 or HLV40_RS15635

1885. Phenethylamine oxidase
   Phenethylamine + O2 + H2O → Phenylacetaldehyde + Ammonia + Hydrogen peroxide  (c 13)

1886. Aryl alcohol dehydrogenase
   Nicotinamide adenine dinucleotide - reduced + Phenylacetaldehyde → Phenylethyl alcohol + Nicotinamide adenine dinucleotide  (c 13)

1887. Aryl alcohol dehydrogenase
   Phenylethyl alcohol + Nicotinamide adenine dinucleotide → Nicotinamide adenine dinucleotide - reduced + Phenylacetaldehyde  (c 13)
   Genes: HLV40_RS10240 or HLV40_RS10580

1888. Aldehyde dehydrogenase (phenylacetaldehyde, NAD)
   Phenylacetaldehyde + Nicotinamide adenine dinucleotide + H2O → 2 H+ + Nicotinamide adenine dinucleotide - reduced + Phenylacetic acid  (c 13)
   Genes: HLV40_RS09930

1889. Aldehyde dehydrogenase (phenylacetaldehyde, NAD)
   2 H+ + Nicotinamide adenine dinucleotide - reduced + Phenylacetic acid → Phenylacetaldehyde + Nicotinamide adenine dinucleotide + H2O  (c 13)

1890. Phenylacetaldehyde:NAD+ oxidoreductase
   Phenylacetaldehyde + Nicotinamide adenine dinucleotide + H2O → H+ + Nicotinamide adenine dinucleotide - reduced + PACT-c0  (c 13)
   Genes: HLV40_RS00235 or HLV40_RS03530 or HLV40_RS04580 or HLV40_RS05375 or HLV40_RS09930 or HLV40_RS10285 or HLV40_RS11035 or HLV40_RS11535 or HLV40_RS12360 or HLV40_RS14380

1891. Phenylacetaldehyde:NAD+ oxidoreductase
   H+ + Nicotinamide adenine dinucleotide - reduced + PACT-c0 → Phenylacetaldehyde + Nicotinamide adenine dinucleotide + H2O  (c 13)
   Genes: HLV40_RS00235 or HLV40_RS03530 or HLV40_RS04580 or HLV40_RS05375 or HLV40_RS09930 or HLV40_RS10285 or HLV40_RS11035 or HLV40_RS11535 or HLV40_RS12360 or HLV40_RS14380

1892. Aldehyde:NADP+ oxidoreductase
   Phenylacetaldehyde + Nicotinamide adenine dinucleotide phosphate + H2O → H+ + PACT-c0 + Nicotinamide adenine dinucleotide phosphate - reduced  (c 13)
   Genes: HLV40_RS00295

1893. Aldehyde:NADP+ oxidoreductase
   H+ + PACT-c0 + Nicotinamide adenine dinucleotide phosphate - reduced → Phenylacetaldehyde + Nicotinamide adenine dinucleotide phosphate + H2O  (c 13)
   Genes: HLV40_RS11150

1894. Phenylethylalcohol:NAD+ oxidoreductase
   H+ + Nicotinamide adenine dinucleotide - reduced + Phenylacetaldehyde → 2-phenylethanol-c0 + Nicotinamide adenine dinucleotide  (c 13)
   Genes: HLV40_RS05510 or HLV40_RS05635 or HLV40_RS06410 or HLV40_RS09320 or HLV40_RS10240 or HLV40_RS10580 or HLV40_RS10865 or HLV40_RS14910 or HLV40_RS15030 or HLV40_RS15105

1895. Phenylethylalcohol:NAD+ oxidoreductase
   2-phenylethanol-c0 + Nicotinamide adenine dinucleotide → H+ + Nicotinamide adenine dinucleotide - reduced + Phenylacetaldehyde  (c 13)
   Genes: HLV40_RS05510 or HLV40_RS05635 or HLV40_RS06410 or HLV40_RS09320 or HLV40_RS10240 or HLV40_RS10580 or HLV40_RS10865 or HLV40_RS14910 or HLV40_RS15030 or HLV40_RS15105

1896. L-Phenylalanine:tRNA(Ala) ligase (AMP-forming)
   ATP + L-Phenylalanine + tRNA(Phe)-c0 → H+ + Diphosphate + AMP + L-Phenylalanyl-tRNA(Phe)-c0  (c 13)
   Genes: HLV40_RS00810

1897. L-Phenylalanine:tRNA(Ala) ligase (AMP-forming)
   H+ + Diphosphate + AMP + L-Phenylalanyl-tRNA(Phe)-c0 → ATP + L-Phenylalanine + tRNA(Phe)-c0  (c 13)
   Genes: HLV40_RS00810

1898. Carbamoyl-phosphate synthase (glutamine-hydrolysing)
   2 ATP + L-Glutamine + Bicarbonate + H2O → 2 H+ + Carbamoyl phosphate + 2 ADP + L-Glutamate + Phosphate  (c 13)

1899. Carbamoyl-phosphate:L-ornithine carbamoyltransferase_c
   Carbamoyl phosphate + Ornithine → H+ + L-Citrulline + Phosphate  (c 13)
   Genes: HLV40_RS08905 and HLV40_RS10825

1900. 5-aminopentanoate:2-oxoglutarate aminotransferase
   5-Oxopentanoate + L-Glutamate → 2-Oxoglutarate + 5-Aminopentanoate  (c 13)

1901. L-glutamate:NAD+ oxidoreductase (transaminating)
   H+ + Nicotinamide adenine dinucleotide - reduced + 2-Oxoglutarate + L-Glutamine → 2 L-Glutamate + Nicotinamide adenine dinucleotide  (c 13)
   Genes: HLV40_RS06720

1902. Glutamate racemase
   L-Glutamate → D-Glutamate  (c 13)
   Genes: HLV40_RS01550

1903. Glutamate racemase
   D-Glutamate → L-Glutamate  (c 13)
   Genes: HLV40_RS15120

1904. Valine transaminase
   3-Methyl-2-oxobutanoate + L-Glutamate → L-Valine + 2-Oxoglutarate  (c 13)
   Genes: HLV40_RS15610

1905. L-Valine:tRNAVal ligase (AMP-forming)
   L-Valine + ATP + tRNA(Val)-c0 → H+ + Diphosphate + AMP + L-Valyl-tRNA(Val)-c0  (c 13)
   Genes: HLV40_RS12415

1906. L-Valine:tRNAVal ligase (AMP-forming)
   H+ + Diphosphate + AMP + L-Valyl-tRNA(Val)-c0 → L-Valine + ATP + tRNA(Val)-c0  (c 13)
   Genes: HLV40_RS12415

1907. L-Glutamate:NADP+ oxidoreductase (deaminating)
   H+ + 2-Oxoglutarate + Ammonia + Nicotinamide adenine dinucleotide phosphate - reduced → Nicotinamide adenine dinucleotide phosphate + L-Glutamate + H2O  (c 13)
   Genes: HLV40_RS14220

1908. leukotriene-C4 hydrolase
   LTD4-c0 + L-Glutamate → Leukotriene C4-c0 + H2O  (c 13)
   Genes: HLV40_RS00235 or HLV40_RS03530 or HLV40_RS04555 or HLV40_RS04580 or HLV40_RS05375 or HLV40_RS09930 or HLV40_RS10285 or HLV40_RS10705 or HLV40_RS11035 or HLV40_RS11535 or HLV40_RS12360 or HLV40_RS14380 or HLV40_RS15635

1909. leukotriene-C4 hydrolase
   Leukotriene C4-c0 + H2O → LTD4-c0 + L-Glutamate  (c 13)
   Genes: HLV40_RS00235 or HLV40_RS03530 or HLV40_RS04555 or HLV40_RS04580 or HLV40_RS05375 or HLV40_RS09930 or HLV40_RS10285 or HLV40_RS10705 or HLV40_RS11035 or HLV40_RS11535 or HLV40_RS12360 or HLV40_RS14380 or HLV40_RS15635

1910. (5-Glutamyl)-peptide:amino-acid 5-glutamyltransferase
   LTD4-c0 + 5-L-Glutamyl amino acid-c0 → Leukotriene C4-c0 + Amino acid-c0  (c 13)
   Genes: HLV40_RS05250

1911. (5-Glutamyl)-peptide:amino-acid 5-glutamyltransferase
   Leukotriene C4-c0 + Amino acid-c0 → LTD4-c0 + 5-L-Glutamyl amino acid-c0  (c 13)
   Genes: HLV40_RS02355

1912. (5-L-glutamyl)-peptide:amino-acid 5-glutamyltransferase
   Peptide-c0 + 5-L-Glutamyl amino acid-c0 → H+ + (5-L-Glutamyl)-peptide-c0 + Amino acid-c0  (c 13)
   Genes: HLV40_RS03590

1913. (5-L-glutamyl)-peptide:amino-acid 5-glutamyltransferase
   H+ + (5-L-Glutamyl)-peptide-c0 + Amino acid-c0 → Peptide-c0 + 5-L-Glutamyl amino acid-c0  (c 13)
   Genes: HLV40_RS03590

1914. (5-L-glutamyl)-peptide:taurine 5-glutamyltransferase
   Peptide-c0 + 5-Glutamyl-taurine-c0 → H+ + Taurine + (5-L-Glutamyl)-peptide-c0  (c 13)
   Genes: HLV40_RS15605

1915. (5-L-glutamyl)-peptide:taurine 5-glutamyltransferase
   H+ + Taurine + (5-L-Glutamyl)-peptide-c0 → Peptide-c0 + 5-Glutamyl-taurine-c0  (c 13)
   Genes: HLV40_RS15605

1916. (5-L-glutamyl)-peptide:Se-Methylselenocysteine 5-glutamyltransferase
   Peptide-c0 + 5-L-Glutamyl-Se-methylselenocysteine-c0 → H+ + Se-Methylselenocysteine-c0 + (5-L-Glutamyl)-peptide-c0  (c 13)
   Genes: HLV40_RS09385

1917. (5-L-glutamyl)-peptide:Se-Methylselenocysteine 5-glutamyltransferase
   H+ + Se-Methylselenocysteine-c0 + (5-L-Glutamyl)-peptide-c0 → Peptide-c0 + 5-L-Glutamyl-Se-methylselenocysteine-c0  (c 13)
   Genes: HLV40_RS12115

1918. L-3-amino-isobutanoate:2-oxoglutarate aminotransferase
   3-Oxo-2-methylpropanoate-c0 + L-Glutamate → 2-Oxoglutarate + L-3-Amino-isobutanoate  (c 13)
   Genes: HLV40_RS05925

1919. N6-(L-1,3-Dicarboxypropyl)-L-lysine:NAD+ oxidoreductase (L-lysine-forming)
   H+ + Nicotinamide adenine dinucleotide - reduced + L-Lysine + 2-Oxoglutarate → Saccharopine-c0 + Nicotinamide adenine dinucleotide + H2O  (c 13)
   Genes: HLV40_RS10705 or HLV40_RS15635

1920. N6-(L-1,3-Dicarboxypropyl)-L-lysine:NAD+ oxidoreductase (L-lysine-forming)
   Saccharopine-c0 + Nicotinamide adenine dinucleotide + H2O → H+ + Nicotinamide adenine dinucleotide - reduced + L-Lysine + 2-Oxoglutarate  (c 13)
   Genes: HLV40_RS04635 or HLV40_RS06555

1921. L-lysine,NADPH:oxygen oxidoreductase (6-hydroxylating)
   L-Lysine + O2 + Nicotinamide adenine dinucleotide phosphate - reduced → N6-Hydroxy-L-lysine-c0 + Nicotinamide adenine dinucleotide phosphate + H2O  (c 13)

1922. L-Lysine:oxygen 2-oxidoreductase (decarboxylating)
   L-Lysine + O2 → CO2 + 5-Aminopentanamide + H2O  (c 13)
   Genes: HLV40_RS03030

1923. 5-Aminopentanamide amidohydrolase
   5-Aminopentanamide + H2O → Ammonia + 5-Aminopentanoate  (c 13)
   Genes: HLV40_RS02905 or HLV40_RS14590

1924. L-lysine carboxy-lyase (cadaverine-forming)
   H+ + L-Lysine → CO2 + 1,5-Diaminopentane  (c 13)
   Genes: HLV40_RS12570

1925. S-adenosylmethioninamine:cadaverine 3-aminopropyltransferase
   S-Adenosylmethioninamine + 1,5-Diaminopentane → H+ + 5-Methylthioadenosine + Aminopropylcadaverine-c0  (c 13)
   Genes: HLV40_RS02875

1926. S-adenosylmethioninamine:spermidine 3-aminopropyltransferase
   H+ + 5-Methylthioadenosine + Spermine-c0 → S-Adenosylmethioninamine + Spermidine  (c 13)
   Genes: HLV40_RS06040

1927. S-adenosylmethioninamine:spermidine 3-aminopropyltransferase
   S-Adenosylmethioninamine + Spermidine → H+ + 5-Methylthioadenosine + Spermine-c0  (c 13)
   Genes: HLV40_RS14055

1928. S-adenosylmethioninamine:cadaverine 3-aminopropyltransferase
   H+ + 5-Methylthioadenosine + Aminopropylcadaverine-c0 → S-Adenosylmethioninamine + 1,5-Diaminopentane  (c 13)
   Genes: HLV40_RS02875

1929. Lysyl-tRNA synthetase
   L-Lysine + ATP + tRNA(Lys)-c0 → H+ + Diphosphate + AMP + L-Lysine-tRNA (Lys)-c0  (c 13)
   Genes: HLV40_RS00530 or HLV40_RS03710

1930. Lysyl-tRNA synthetase
   H+ + Diphosphate + AMP + L-Lysine-tRNA (Lys)-c0 → L-Lysine + ATP + tRNA(Lys)-c0  (c 13)
   Genes: HLV40_RS00530 or HLV40_RS03710

1931. L-Lysine 2,3-aminomutase_c
   L-Lysine → L-beta-Lysine  (c 13)

1932. L-Lysine 2,3-aminomutase_c
   L-beta-Lysine → L-Lysine  (c 13)
   Genes: HLV40_RS11835 or HLV40_RS05705

1933. L-2,4-diaminobutyrate:2-oxoglutarate 4-aminotransferase
   2-Oxoglutarate + L-2,4-Diaminobutanoate → L-Aspartate 4-semialdehyde + L-Glutamate  (c 13)
   Genes: HLV40_RS03530 or HLV40_RS04555 or HLV40_RS10285 or HLV40_RS11035 or HLV40_RS11535 or HLV40_RS14380

1934. L-Homoserine:NAD+ oxidoreductase
   H+ + Nicotinamide adenine dinucleotide - reduced + L-Aspartate 4-semialdehyde → L-Homoserine + Nicotinamide adenine dinucleotide  (c 13)
   Genes: HLV40_RS09435

1935. Homoserine kinase
   ATP + L-Homoserine → H+ + O-Phospho-L-homoserine + ADP  (c 13)
   Genes: HLV40_RS08915 or HLV40_RS16010

1936. Threonine synthase
   O-Phospho-L-homoserine + H2O → L-Threonine + Phosphate  (c 13)
   Genes: HLV40_RS05305 or HLV40_RS07930 or HLV40_RS13535

1937. L threonine kinase
   L-Threonine + ATP → H+ + L-Threonine O-3-phosphate + ADP  (c 13)
   Genes: HLV40_RS09870

1938. L threonine phosphate decarboxylase
   H+ + L-Threonine O-3-phosphate → CO2 + D-1-Aminopropan-2-ol O-phosphate  (c 13)
   Genes: HLV40_RS09440

1939. Threonine aldolase
   L-Threonine → Glycine + Acetaldehyde  (c 13)
   Genes: HLV40_RS02150 or HLV40_RS13260

1940. Aldehyde dehydrogenase (acetaldehyde, NADP)
   Nicotinamide adenine dinucleotide phosphate + Acetaldehyde + H2O → 2 H+ + Acetate + Nicotinamide adenine dinucleotide phosphate - reduced  (c 13)
   Genes: HLV40_RS04580 or HLV40_RS05375

1941. acetaldehyde:NAD+ oxidoreductase (CoA-acetylating)_c
   Coenzyme A + Acetaldehyde + Nicotinamide adenine dinucleotide → H+ + Nicotinamide adenine dinucleotide - reduced + Acetyl-CoA  (c 13)
   Genes: HLV40_RS08500 or HLV40_RS08500 and HLV40_RS15610

1942. AADa
   Acetyl-CoA + AMP → Coenzyme A + Acetyl-adenylate  (c 13)
   Genes: HLV40_RS02050

1943. AADb
   Diphosphate + Acetyl-adenylate → Acetate + ATP  (c 13)
   Genes: HLV40_RS09935

1944. Acetyl-CoA acyltransferase (hexadecanoyl-CoA), (r)
   Acetyl-CoA + Palmitoyl-CoA (n-C16:0CoA) → 3-Oxooctadecanoyl-CoA + Coenzyme A  (c 13)
   Genes: none (spontaneous)

1945. Glycine betaine CoA C acetyltransferase
   Acetyl-CoA + Glycine betaine coenzyme A → Coenzyme A + 3 dehydrocarnitine coenzyme A  (c 13)
   Genes: HLV40_RS07695

1946. Pyruvate dehydrogenase (dihydrolipoamide) reversible
   Acetyl-CoA + Dihydrolipoamide → Coenzyme A + S-Acetyldihydrolipoamide  (c 13)

1947. Acetate:CoA ligase (ADP-forming)
   Acetyl-CoA + ADP + Phosphate → Acetate + ATP + Coenzyme A  (c 13)
   Genes: HLV40_RS05905 and HLV40_RS05910

1948. 7-methyl-3-oxo-6-octenoyl-CoA:acetyl-CoA C-acyltransferase
   Acetyl-CoA + 5-Methylhex-4-enoyl-CoA-c0 → Coenzyme A + 7-Methyl-3-oxo-6-octenoyl-CoA-c0  (c 13)
   Genes: HLV40_RS15605

1949. 7-methyl-3-oxo-6-octenoyl-CoA:acetyl-CoA C-acyltransferase
   Coenzyme A + 7-Methyl-3-oxo-6-octenoyl-CoA-c0 → Acetyl-CoA + 5-Methylhex-4-enoyl-CoA-c0  (c 13)
   Genes: HLV40_RS15605

1950. 3-methylcrotonyl-CoA:acetyl-CoA C-acyltransferase
   H+ + Acetyl-CoA + Dimethylacryloyl-CoA-c0 → Coenzyme A + 5-Methyl-3-oxo-4-hexenoyl-CoA-c0  (c 13)
   Genes: HLV40_RS09895

1951. 3-methylcrotonyl-CoA:acetyl-CoA C-acyltransferase
   Coenzyme A + 5-Methyl-3-oxo-4-hexenoyl-CoA-c0 → H+ + Acetyl-CoA + Dimethylacryloyl-CoA-c0  (c 13)
   Genes: HLV40_RS09895

1952. acetaldehyde:NAD+ oxidoreductase (CoA-acetylating)_c
   H+ + Nicotinamide adenine dinucleotide - reduced + Acetyl-CoA → Coenzyme A + Acetaldehyde + Nicotinamide adenine dinucleotide  (c 13)
   Genes: HLV40_RS00985 and HLV40_RS01555

1953. Ethanol:NADP+ oxidoreductase
   H+ + Nicotinamide adenine dinucleotide phosphate - reduced + Acetaldehyde → Ethanol + Nicotinamide adenine dinucleotide phosphate  (c 13)
   Genes: HLV40_RS12865

1954. Alcohol dehydrogenase  reverse rxn  acetaldehyde   ethanol
   Ethanol + Nicotinamide adenine dinucleotide → H+ + Nicotinamide adenine dinucleotide - reduced + Acetaldehyde  (c 13)
   Genes: HLV40_RS14195

1955. 2-deoxy-D-ribose-5-phosphate acetaldehyde-lyase (D-glyceraldehyde-3-phosphate-forming)
   Glyceraldehyde3-phosphate-c0 + Acetaldehyde → 2-Deoxy-D-ribose 5-phosphate  (c 13)
   Genes: HLV40_RS04430 or HLV40_RS04550

1956. 2-deoxy-D-ribose-5-phosphate acetaldehyde-lyase (D-glyceraldehyde-3-phosphate-forming)
   2-Deoxy-D-ribose 5-phosphate → Glyceraldehyde3-phosphate-c0 + Acetaldehyde  (c 13)
   Genes: HLV40_RS04430 or HLV40_RS04550

1957. D-fructose-1,6-bisphosphate D-glyceraldehyde-3-phosphate-lyase (glycerone-phosphate-forming)
   Glyceraldehyde3-phosphate-c0 + Dihydroxyacetone phosphate → D-Fructose 1,6-bisphosphate  (c 13)
   Genes: HLV40_RS09900

1958. (1S,2R)-1-C-(indol-3-yl)glycerol 3-phosphate D-glyceraldehyde-3-phosphate-lyase
   Indole + Glyceraldehyde3-phosphate-c0 → C'-(3-Indolyl)-glycerol 3-phosphate  (c 13)
   Genes: HLV40_RS01820

1959. Tryptophan synthase (indoleglycerol phosphate)
   C'-(3-Indolyl)-glycerol 3-phosphate → Indole + Glyceraldehyde 3-phosphate  (c 13)
   Genes: HLV40_RS05305 or HLV40_RS07930 or HLV40_RS13535

1960. Transketolase
   D-Fructose 6-phosphate + Glyceraldehyde 3-phosphate → D-Xylulose 5-phosphate + D-Erythrose 4-phosphate  (c 13)
   Genes: HLV40_RS01830

1961. Ribulose 5-phosphate 3-epimerase
   D-Xylulose 5-phosphate → D-Ribulose 5-phosphate  (c 13)
   Genes: HLV40_RS04530 or HLV40_RS07725

1962. ATP:D-ribulose-5-phosphate 1-phosphotransferase
   D-Ribulose 5-phosphate + ATP → H+ + D-Ribulose 1,5-bisphosphate-c0 + ADP  (c 13)
   Genes: HLV40_RS00400

1963. 3-phospho-D-glycerate carboxy-lyase (dimerizing; D-ribulose-1,5-bisphosphate-forming)_c
   D-Ribulose 1,5-bisphosphate-c0 + CO2 + H2O → 2 H+ + 2 3-Phospho-D-glycerate  (c 13)
   Genes: HLV40_RS05645 or HLV40_RS10655 or HLV40_RS12845 or HLV40_RS09905 or HLV40_RS10655

1964. Phosphoglycerate mutase
   3-Phospho-D-glycerate → D-Glycerate 2-phosphate  (c 13)
   Genes: HLV40_RS09570

1965. Phosphoglycerate mutase
   D-Glycerate 2-phosphate → 3-Phospho-D-glycerate  (c 13)
   Genes: HLV40_RS09570

1966. 3-phospho-D-glycerate carboxy-lyase (dimerizing; D-ribulose-1,5-bisphosphate-forming)_c
   2 H+ + 2 3-Phospho-D-glycerate → D-Ribulose 1,5-bisphosphate-c0 + CO2 + H2O  (c 13)
   Genes: HLV40_RS05645 or HLV40_RS10655 or HLV40_RS12845 or HLV40_RS09905 or HLV40_RS10655